Pathway: Citrate cycle (TCA cycle) - Cutibacterium acnes 266
KEGG pathway paw00020
Organism: Cutibacterium acnes 266 (Prokaryotes > Bacteria > Actinomycetota > Cutibacterium)
Projected from a reference pathway through KEGG orthologs, so not all of it need apply to this organism.
Class: Metabolism > Carbohydrate metabolism

[Citrate cycle (TCA cycle, Krebs cycle) (module M00009, complete in this genome)]
Step 1: Acetyl-CoA + Oxaloacetate <=> Citrate. Citrate + CoA <=> Acetyl-CoA + H2O + Oxaloacetate (R00351, EC 2.3.3.1). Catalysed by citrate synthase: gltA1 (PAZ_c14970), gltA2 (PAZ_c23690).
Step 2: Citrate <=> Isocitrate. Citrate <=> cis-Aconitate + H2O (R01325, EC 4.2.1.3). Catalysed by aconitate hydratase: acnA (PAZ_c11050). Then: Isocitrate <=> cis-Aconitate + H2O (R01900, EC 4.2.1.3). Catalysed by aconitate hydratase: acnA. Alternatively: Citrate <=> Isocitrate (R01324, EC 4.2.1.3). Catalysed by aconitate hydratase: acnA.
Step 3: Isocitrate => 2-Oxoglutarate. Isocitrate + NADP+ <=> Oxalosuccinate + NADPH + H+ (R01899, EC 1.1.1.42). Catalysed by isocitrate dehydrogenase: icd (PAZ_c18100). Then: Oxalosuccinate <=> 2-Oxoglutarate + CO2 (R00268, EC 1.1.1.42). Catalysed by isocitrate dehydrogenase: icd. Alternatively: Isocitrate + NADP+ <=> 2-Oxoglutarate + CO2 + NADPH + H+ (R00267, EC 1.1.1.42). Catalysed by isocitrate dehydrogenase: icd.
Step 4: 2-Oxoglutarate + Enzyme N6-(lipoyl)lysine => [Dihydrolipoyllysine-residue succinyltransferase] S-succinyldihydrolipoyllysine. 2-Oxoglutarate + Thiamin diphosphate <=> 3-Carboxy-1-hydroxypropyl-ThPP + CO2 (R00621, EC 1.2.4.2). Catalysed by multifunctional 2-oxoglutarate metabolism enzyme: kgd (PAZ_c13120). Then: 3-Carboxy-1-hydroxypropyl-ThPP + Enzyme N6-(lipoyl)lysine <=> [Dihydrolipoyllysine-residue succinyltransferase] S-succinyldihydrolipoyllysine + Thiamin diphosphate (R03316, EC 1.2.4.2). Catalysed by multifunctional 2-oxoglutarate metabolism enzyme: kgd. Alternatively: 2-Oxoglutarate + Enzyme N6-(lipoyl)lysine <=> [Dihydrolipoyllysine-residue succinyltransferase] S-succinyldihydrolipoyllysine + CO2 (R01700, EC 1.2.4.2). Catalysed by multifunctional 2-oxoglutarate metabolism enzyme: kgd.
Step 5: [Dihydrolipoyllysine-residue succinyltransferase] S-succinyldihydrolipoyllysine <=> Succinyl-CoA + Enzyme N6-(dihydrolipoyl)lysine. Succinyl-CoA + Enzyme N6-(dihydrolipoyl)lysine <=> CoA + [Dihydrolipoyllysine-residue succinyltransferase] S-succinyldihydrolipoyllysine (R02570, EC 2.3.1.61). Catalysed by multifunctional 2-oxoglutarate metabolism enzyme: kgd.
Step 6: Enzyme N6-(dihydrolipoyl)lysine <=> Enzyme N6-(lipoyl)lysine. Enzyme N6-(dihydrolipoyl)lysine + NAD+ <=> Enzyme N6-(lipoyl)lysine + NADH + H+ (R07618, EC 1.8.1.4). Catalysed by dihydrolipoyl dehydrogenase: lpd (PAZ_c12770).
Alternative to steps 4-5: 2-Oxoglutarate <=> Succinyl-CoA. 2 Reduced ferredoxin + Succinyl-CoA + CO2 + 2 H+ <=> 2 Oxidized ferredoxin + 2-Oxoglutarate + CoA (R01197, EC 1.2.7.11, 1.2.7.3). Catalysed by 2-oxoglutarate/2-oxoacid ferredoxin oxidoreductase subunit alpha: korA (PAZ_c19820); 2-oxoglutarate/2-oxoacid ferredoxin oxidoreductase subunit beta: korB (PAZ_c19830).
Step 7: Succinyl-CoA <=> Succinate. ATP + Succinate + CoA <=> ADP + Orthophosphate + Succinyl-CoA (R00405, EC 6.2.1.5). Catalysed by succinyl-CoA synthetase alpha subunit: sucD (PAZ_c18280); succinyl-CoA synthetase beta subunit: sucC (PAZ_c18290). Alternatively: Succinyl-CoA + Acetate <=> Acetyl-CoA + Succinate (R10343, EC 2.8.3.18). Catalysed by succinyl-CoA:acetate CoA-transferase: cat2 (PAZ_c21400).
Step 8: Succinate <=> Fumarate. Quinone + Succinate <=> Hydroquinone + Fumarate (R02164, EC 1.3.5.1). Catalysed by succinate dehydrogenase flavoprotein subunit: sdhA2 (PAZ_c15120), sdhA1 (PAZ_c09860); succinate dehydrogenase iron-sulfur subunit: sdhB2 (PAZ_c15110), sdhB1 (PAZ_c09870); succinate dehydrogenase cytochrome b subunit: PAZ_c15130, PAZ_c09850.
Step 9: Fumarate <=> (S)-Malate. (S)-Malate <=> Fumarate + H2O (R01082, EC 4.2.1.2). Catalysed by fumarate hydratase, class II: fumC (PAZ_c23890).
Step 10: (S)-Malate <=> Oxaloacetate. (S)-Malate + NAD+ <=> Oxaloacetate + NADH + H+ (R00342, EC 1.1.1.37). Catalysed by malate dehydrogenase: mdh (PAZ_c18140).

[Pyruvate oxidation, pyruvate => acetyl-CoA (module M00307, complete in this genome)]
Step 1: Pyruvate + Thiamin diphosphate => 2-(alpha-Hydroxyethyl)thiamine diphosphate. Pyruvate + Thiamin diphosphate <=> 2-(alpha-Hydroxyethyl)thiamine diphosphate + CO2 (R00014, EC 1.2.4.1). Catalysed by pyruvate dehydrogenase E1 component: aceE (PAZ_c10320).
Step 2: 2-(alpha-Hydroxyethyl)thiamine diphosphate + Enzyme N6-(lipoyl)lysine <=> [Dihydrolipoyllysine-residue acetyltransferase] S-acetyldihydrolipoyllysine + Thiamin diphosphate (R03270, EC 1.2.4.1). Catalysed by pyruvate dehydrogenase E1 component: aceE.
Step 3: [Dihydrolipoyllysine-residue acetyltransferase] S-acetyldihydrolipoyllysine <=> Acetyl-CoA + Enzyme N6-(dihydrolipoyl)lysine. Acetyl-CoA + Enzyme N6-(dihydrolipoyl)lysine <=> CoA + [Dihydrolipoyllysine-residue acetyltransferase] S-acetyldihydrolipoyllysine (R02569, EC 2.3.1.12). Catalysed by pyruvate dehydrogenase E2 component (dihydrolipoyllysine-residue acetyltransferase): dltA (PAZ_c07410).
Alternative to steps 1-3: Pyruvate => Acetyl-CoA. Pyruvate + CoA + NAD+ <=> Acetyl-CoA + CO2 + NADH + H+ (R00209, EC 1.2.1.104). Catalysed by pyruvate dehydrogenase E1 component: aceE; dihydrolipoyl dehydrogenase: lpd; pyruvate dehydrogenase E2 component (dihydrolipoyllysine-residue acetyltransferase): dltA. Alternatively: 2 Reduced ferredoxin + Acetyl-CoA + CO2 + 2 H+ <=> 2 Oxidized ferredoxin + Pyruvate + CoA (R01196, EC 1.2.7.1, 1.2.7.11). Catalysed by 2-oxoglutarate/2-oxoacid ferredoxin oxidoreductase subunit alpha: korA; 2-oxoglutarate/2-oxoacid ferredoxin oxidoreductase subunit beta: korB; pyruvate-ferredoxin/flavodoxin oxidoreductase: nifJ (PAZ_c01730). Alternatively: Pyruvate + CoA + Oxidized flavodoxin <=> Acetyl-CoA + CO2 + Reduced flavodoxin (R10866, EC 1.2.8.1). Catalysed by pyruvate-ferredoxin/flavodoxin oxidoreductase: nifJ.
Step 4: Enzyme N6-(dihydrolipoyl)lysine <=> Enzyme N6-(lipoyl)lysine. Reaction R07618 (lpd), as in step 6 of module M00009.

[Modules complete in this genome]
Citrate cycle, first carbon oxidation, oxaloacetate => 2-oxoglutarate (M00010)
Citrate cycle, second carbon oxidation, 2-oxoglutarate => oxaloacetate (M00011)
Citrate cycle (TCA cycle, Krebs cycle) (M00009)
Pyruvate oxidation, pyruvate => acetyl-CoA (M00307)
